One subsystem of Path2Models BMID000000142454, a genome-scale metabolic model of Escherichia coli O44:H18 (strain 042 / EAEC): 4 reactions and 3 genes.
The model assigns no subsystems; reactions are grouped by the KEGG pathway of their KEGG reaction, so a group may be only a fragment of its pathway. Arrows are two-way because the pipeline did not curate directions.

1. 3-methylcrotonyl-CoA:acetyl-CoA C-acyltransferase, EC 2.3.1.16
   CoA + 5-methyl-3-oxo-4-hexenoyl-CoA ⇌ acetyl-CoA(4-) + 3-methylbut-2-enoyl-CoA  (intracellular)
   Genes: EC042_2582

2. 7-methyl-3-oxo-6-octenoyl-CoA:acetyl-CoA C-acyltransferase, EC 2.3.1.-, 2.3.1.16
   CoA + 7-methyl-3-oxooct-6-enoyl-CoA OK ⇌ acetyl-CoA(4-) + 5-methylhex-4-enoyl-CoA  (intracellular)
   Genes: EC042_2582

3. 3-hydroxy-5-methylhex-4-enoyl-CoA:NAD+ oxidoreductase, EC 1.1.1.35
   H(+) + NADH(2-) + 5-methyl-3-oxo-4-hexenoyl-CoA ⇌ 3-hydroxy-5-methylhex-4-enoyl-CoA + NAD(+)  (intracellular)
   Genes: EC042_2581 or EC042_4224

4. 3-hydroxy-5-methylhex-4-enoyl-CoA hydro-lyase, EC 4.2.1.-, 4.2.1.17
   H2O + (2E)-5-methylhexa-2,4-dienoyl-CoA ⇌ 3-hydroxy-5-methylhex-4-enoyl-CoA  (intracellular)
   Genes: EC042_2581 or EC042_4224

Genes: EC042_2582, EC042_2581, EC042_4224

Subsystem: Geraniol degradation